# Fatty acid biosynthesis - Bacillus velezensis CAU B946
KEGG pathway baq00061
Organism: Bacillus velezensis CAU B946 (Prokaryotes > Bacteria > Bacilli > Bacillus)
Genes are placed on KEGG's reference pathway by orthology. The organism may not use every step.
Class: Metabolism > Lipid metabolism

Fatty acid biosynthesis, elongation (module M00083, complete in this genome):
1) Acetyl-[acyl-carrier protein] + Malonyl-[acyl-carrier protein] => Acetoacetyl-[acp]. Acetyl-[acyl-carrier protein] + Malonyl-[acyl-carrier protein] <=> Acetoacetyl-[acp] + CO2 + Acyl-carrier protein (R04355, EC 2.3.1.179). Catalysed by 3-oxoacyl-[acyl-carrier-protein] synthase II: fabF1 (BACAU_0518), fabF3 (BACAU_1095).
2) Acetoacetyl-[acp] <=> (3R)-3-Hydroxybutanoyl-[acyl-carrier protein]. (3R)-3-Hydroxybutanoyl-[acyl-carrier protein] + NADP+ <=> Acetoacetyl-[acp] + NADPH + H+ (R04533, EC 1.1.1.100). Catalysed by 3-oxoacyl-[acyl-carrier protein] reductase: fabG1 (BACAU_1545), fabG3 (BACAU_1643), dfnC (BACAU_2217), fabG7 (BACAU_2653).
3) (3R)-3-Hydroxybutanoyl-[acyl-carrier protein] <=> But-2-enoyl-[acyl-carrier protein]. (3R)-3-Hydroxybutanoyl-[acyl-carrier protein] <=> But-2-enoyl-[acyl-carrier protein] + H2O (R04428, EC 4.2.1.59). Catalysed by 3-hydroxyacyl-[acyl-carrier-protein] dehydratase: fabZ (BACAU_3389).
4) But-2-enoyl-[acyl-carrier protein] <=> Butyryl-[acp]. Butyryl-[acp] + NAD+ <=> But-2-enoyl-[acyl-carrier protein] + NADH + H+ (R04429, EC 1.3.1.9). Catalysed by enoyl-[acyl-carrier protein] reductase I: fabI (BACAU_1134). Alternatively: Butyryl-[acp] + NADP+ <=> But-2-enoyl-[acyl-carrier protein] + NADPH + H+ (R04430, EC 1.3.1.10, 1.3.1.104). Catalysed by enoyl-[acyl-carrier protein] reductase I: fabI; enoyl-[acyl-carrier protein] reductase III: fabL (BACAU_0849).
5) Butyryl-[acp] + Malonyl-[acyl-carrier protein] => 3-Oxohexanoyl-[acp]. Butyryl-[acp] + Malonyl-[acyl-carrier protein] <=> 3-Oxohexanoyl-[acp] + CO2 + Acyl-carrier protein (R04952, EC 2.3.1.179). Catalysed by 3-oxoacyl-[acyl-carrier-protein] synthase II: fabF1, fabF3.
6) 3-Oxohexanoyl-[acp] <=> (3R)-3-Hydroxyhexanoyl-[acyl-carrier protein]. (3R)-3-Hydroxyhexanoyl-[acyl-carrier protein] + NADP+ <=> 3-Oxohexanoyl-[acp] + NADPH + H+ (R04953, EC 1.1.1.100). Catalysed by 3-oxoacyl-[acyl-carrier protein] reductase: fabG1, fabG3, dfnC, fabG7.
7) (3R)-3-Hydroxyhexanoyl-[acyl-carrier protein] <=> trans-Hex-2-enoyl-[acp]. (3R)-3-Hydroxyhexanoyl-[acyl-carrier protein] <=> trans-Hex-2-enoyl-[acp] + H2O (R04954, EC 4.2.1.59). Catalysed by 3-hydroxyacyl-[acyl-carrier-protein] dehydratase: fabZ.
8) trans-Hex-2-enoyl-[acp] <=> Hexanoyl-[acp]. Hexanoyl-[acp] + NAD+ <=> trans-Hex-2-enoyl-[acp] + NADH + H+ (R04955, EC 1.3.1.9). Catalysed by enoyl-[acyl-carrier protein] reductase I: fabI. Alternatively: Hexanoyl-[acp] + NADP+ <=> trans-Hex-2-enoyl-[acp] + NADPH + H+ (R04956, EC 1.3.1.10, 1.3.1.104). Catalysed by enoyl-[acyl-carrier protein] reductase I: fabI; enoyl-[acyl-carrier protein] reductase III: fabL.
9) Hexanoyl-[acp] + Malonyl-[acyl-carrier protein] => 3-Oxooctanoyl-[acp]. Hexanoyl-[acp] + Malonyl-[acyl-carrier protein] <=> 3-Oxooctanoyl-[acp] + CO2 + Acyl-carrier protein (R04957, EC 2.3.1.179). Catalysed by 3-oxoacyl-[acyl-carrier-protein] synthase II: fabF1, fabF3.
10) 3-Oxooctanoyl-[acp] <=> (3R)-3-Hydroxyoctanoyl-[acyl-carrier protein]. (3R)-3-Hydroxyoctanoyl-[acyl-carrier protein] + NADP+ <=> 3-Oxooctanoyl-[acp] + NADPH + H+ (R04536, EC 1.1.1.100). Catalysed by 3-oxoacyl-[acyl-carrier protein] reductase: fabG1, fabG3, dfnC, fabG7.
11) (3R)-3-Hydroxyoctanoyl-[acyl-carrier protein] <=> trans-Oct-2-enoyl-[acp]. (3R)-3-Hydroxyoctanoyl-[acyl-carrier protein] <=> trans-Oct-2-enoyl-[acp] + H2O (R04537, EC 4.2.1.59). Catalysed by 3-hydroxyacyl-[acyl-carrier-protein] dehydratase: fabZ.
12) trans-Oct-2-enoyl-[acp] <=> Octanoyl-[acp]. Octanoyl-[acp] + NAD+ <=> trans-Oct-2-enoyl-[acp] + NADH + H+ (R04958, EC 1.3.1.9). Catalysed by enoyl-[acyl-carrier protein] reductase I: fabI. Alternatively: Octanoyl-[acp] + NADP+ <=> trans-Oct-2-enoyl-[acp] + NADPH + H+ (R04959, EC 1.3.1.10, 1.3.1.104). Catalysed by enoyl-[acyl-carrier protein] reductase I: fabI; enoyl-[acyl-carrier protein] reductase III: fabL.
13) Octanoyl-[acp] + Malonyl-[acyl-carrier protein] => 3-Oxodecanoyl-[acp]. Octanoyl-[acp] + Malonyl-[acyl-carrier protein] <=> 3-Oxodecanoyl-[acp] + CO2 + Acyl-carrier protein (R04960, EC 2.3.1.179). Catalysed by 3-oxoacyl-[acyl-carrier-protein] synthase II: fabF1, fabF3.
14) 3-Oxodecanoyl-[acp] <=> (3R)-3-Hydroxydecanoyl-[acyl-carrier protein]. (3R)-3-Hydroxydecanoyl-[acyl-carrier protein] + NADP+ <=> 3-Oxodecanoyl-[acp] + NADPH (R04534, EC 1.1.1.100). Catalysed by 3-oxoacyl-[acyl-carrier protein] reductase: fabG1, fabG3, dfnC, fabG7.
15) (3R)-3-Hydroxydecanoyl-[acyl-carrier protein] <=> trans-Dec-2-enoyl-[acp]. (3R)-3-Hydroxydecanoyl-[acyl-carrier protein] <=> trans-Dec-2-enoyl-[acp] + H2O (R04535, EC 4.2.1.59). Catalysed by 3-hydroxyacyl-[acyl-carrier-protein] dehydratase: fabZ.
16) trans-Dec-2-enoyl-[acp] <=> Decanoyl-[acp]. Decanoyl-[acp] + NAD+ <=> trans-Dec-2-enoyl-[acp] + NADH + H+ (R04961, EC 1.3.1.9). Catalysed by enoyl-[acyl-carrier protein] reductase I: fabI. Alternatively: Decanoyl-[acp] + NADP+ <=> trans-Dec-2-enoyl-[acp] + NADPH + H+ (R04962, EC 1.3.1.10, 1.3.1.104). Catalysed by enoyl-[acyl-carrier protein] reductase I: fabI; enoyl-[acyl-carrier protein] reductase III: fabL.
17) Decanoyl-[acp] + Malonyl-[acyl-carrier protein] => 3-Oxododecanoyl-[acp]. Decanoyl-[acp] + Malonyl-[acyl-carrier protein] <=> 3-Oxododecanoyl-[acp] + CO2 + Acyl-carrier protein (R04963, EC 2.3.1.179). Catalysed by 3-oxoacyl-[acyl-carrier-protein] synthase II: fabF1, fabF3.
18) 3-Oxododecanoyl-[acp] <=> (3R)-3-Hydroxydodecanoyl-[acyl-carrier protein]. (3R)-3-Hydroxydodecanoyl-[acyl-carrier protein] + NADP+ <=> 3-Oxododecanoyl-[acp] + NADPH + H+ (R04964, EC 1.1.1.100). Catalysed by 3-oxoacyl-[acyl-carrier protein] reductase: fabG1, fabG3, dfnC, fabG7.
19) (3R)-3-Hydroxydodecanoyl-[acyl-carrier protein] <=> trans-Dodec-2-enoyl-[acp]. (3R)-3-Hydroxydodecanoyl-[acyl-carrier protein] <=> trans-Dodec-2-enoyl-[acp] + H2O (R04965, EC 4.2.1.59). Catalysed by 3-hydroxyacyl-[acyl-carrier-protein] dehydratase: fabZ.
20) trans-Dodec-2-enoyl-[acp] <=> Dodecanoyl-[acyl-carrier protein]. Dodecanoyl-[acyl-carrier protein] + NAD+ <=> trans-Dodec-2-enoyl-[acp] + NADH + H+ (R04724, EC 1.3.1.9). Catalysed by enoyl-[acyl-carrier protein] reductase I: fabI. Alternatively: Dodecanoyl-[acyl-carrier protein] + NADP+ <=> trans-Dodec-2-enoyl-[acp] + NADPH + H+ (R04725, EC 1.3.1.10, 1.3.1.104). Catalysed by enoyl-[acyl-carrier protein] reductase I: fabI; enoyl-[acyl-carrier protein] reductase III: fabL.
21) Dodecanoyl-[acyl-carrier protein] + Malonyl-[acyl-carrier protein] => 3-Oxotetradecanoyl-[acp]. Dodecanoyl-[acyl-carrier protein] + Malonyl-[acyl-carrier protein] <=> 3-Oxotetradecanoyl-[acp] + CO2 + Acyl-carrier protein (R04726, EC 2.3.1.179). Catalysed by 3-oxoacyl-[acyl-carrier-protein] synthase II: fabF1, fabF3.
22) 3-Oxotetradecanoyl-[acp] <=> (3R)-3-Hydroxytetradecanoyl-[acyl-carrier protein]. (3R)-3-Hydroxytetradecanoyl-[acyl-carrier protein] + NADP+ <=> 3-Oxotetradecanoyl-[acp] + NADPH + H+ (R04566, EC 1.1.1.100). Catalysed by 3-oxoacyl-[acyl-carrier protein] reductase: fabG1, fabG3, dfnC, fabG7.
23) (3R)-3-Hydroxytetradecanoyl-[acyl-carrier protein] <=> trans-Tetradec-2-enoyl-[acp]. (3R)-3-Hydroxytetradecanoyl-[acyl-carrier protein] <=> trans-Tetradec-2-enoyl-[acp] + H2O (R04568, EC 4.2.1.59). Catalysed by 3-hydroxyacyl-[acyl-carrier-protein] dehydratase: fabZ.
24) trans-Tetradec-2-enoyl-[acp] <=> Tetradecanoyl-[acp]. Tetradecanoyl-[acp] + NAD+ <=> trans-Tetradec-2-enoyl-[acp] + NADH + H+ (R04966, EC 1.3.1.9). Catalysed by enoyl-[acyl-carrier protein] reductase I: fabI. Alternatively: Tetradecanoyl-[acp] + NADP+ <=> trans-Tetradec-2-enoyl-[acp] + NADPH + H+ (R04967, EC 1.3.1.10, 1.3.1.104). Catalysed by enoyl-[acyl-carrier protein] reductase I: fabI; enoyl-[acyl-carrier protein] reductase III: fabL.
25) Tetradecanoyl-[acp] + Malonyl-[acyl-carrier protein] => 3-Oxohexadecanoyl-[acp]. Tetradecanoyl-[acp] + Malonyl-[acyl-carrier protein] <=> 3-Oxohexadecanoyl-[acp] + CO2 + Acyl-carrier protein (R04968, EC 2.3.1.179). Catalysed by 3-oxoacyl-[acyl-carrier-protein] synthase II: fabF1, fabF3.
26) 3-Oxohexadecanoyl-[acp] <=> (3R)-3-Hydroxypalmitoyl-[acyl-carrier protein]. (3R)-3-Hydroxypalmitoyl-[acyl-carrier protein] + NADP+ <=> 3-Oxohexadecanoyl-[acp] + NADPH + H+ (R04543, EC 1.1.1.100). Catalysed by 3-oxoacyl-[acyl-carrier protein] reductase: fabG1, fabG3, dfnC, fabG7.
27) (3R)-3-Hydroxypalmitoyl-[acyl-carrier protein] <=> trans-Hexadec-2-enoyl-[acp]. (3R)-3-Hydroxypalmitoyl-[acyl-carrier protein] <=> trans-Hexadec-2-enoyl-[acp] + H2O (R04544, EC 4.2.1.59). Catalysed by 3-hydroxyacyl-[acyl-carrier-protein] dehydratase: fabZ.
28) trans-Hexadec-2-enoyl-[acp] <=> Hexadecanoyl-[acp]. Hexadecanoyl-[acp] + NAD+ <=> trans-Hexadec-2-enoyl-[acp] + NADH + H+ (R04969, EC 1.3.1.9). Catalysed by enoyl-[acyl-carrier protein] reductase I: fabI. Alternatively: Hexadecanoyl-[acp] + NADP+ <=> trans-Hexadec-2-enoyl-[acp] + NADPH + H+ (R04970, EC 1.3.1.10, 1.3.1.104). Catalysed by enoyl-[acyl-carrier protein] reductase I: fabI; enoyl-[acyl-carrier protein] reductase III: fabL.

Fatty acid biosynthesis, initiation (module M00082, complete in this genome):
1) Acetyl-CoA <=> Malonyl-CoA. ATP + Acetyl-CoA + HCO3- <=> ADP + Orthophosphate + Malonyl-CoA (R00742, EC 6.4.1.2). Catalysed by acetyl-CoA carboxylase, biotin carboxylase subunit: yngH (BACAU_1794), accC (BACAU_2280); acetyl-CoA carboxylase carboxyl transferase subunit alpha: accA (BACAU_2642); acetyl-CoA carboxylase carboxyl transferase subunit beta: accD (BACAU_2643); acetyl-CoA carboxylase biotin carboxyl carrier protein: BACAU_1793, accB (BACAU_2281).
2) Malonyl-CoA => Malonyl-[acyl-carrier protein]. Malonyl-CoA + Acyl-carrier protein <=> CoA + Malonyl-[acyl-carrier protein] (R01626, EC 2.3.1.39). Catalysed by [acyl-carrier-protein] S-malonyltransferase: fabD (BACAU_1544), bmyD (BACAU_1776).
3) From the substrate of step 1: Acetyl-CoA => Acetyl-[acyl-carrier protein]. Reaction R01624. No gene is listed for this step.
4) Acetyl-[acyl-carrier protein] + Malonyl-[acyl-carrier protein] => Acetoacetyl-[acp]. Reaction R04355 (fabF1, fabF3), as in step 1 of module M00083.
  Alternative to steps 3-4: Acetyl-CoA + Malonyl-[acyl-carrier protein] => Acetoacetyl-[acp]. Acetyl-CoA + Malonyl-[acyl-carrier protein] <=> Acetoacetyl-[acp] + CoA + CO2 (R10707, EC 2.3.1.180). Catalysed by 3-oxoacyl-[acyl-carrier-protein] synthase III: fabHB (BACAU_1001), fabH (BACAU_1094).

Further reactions:
  Hexadecanoic acid => Palmitoyl-CoA. ATP + Hexadecanoic acid + CoA <=> AMP + Palmitoyl-CoA + Diphosphate (R01280, EC 6.2.1.3). Catalysed by long-chain-fatty-acid---CoA ligase: fadD1 (BACAU_1007), lcfA (BACAU_2578).
  Acyl-[acyl-carrier protein] + Malonyl-[acyl-carrier protein] => 3-Oxoacyl-[acyl-carrier protein]. Acyl-[acyl-carrier protein] + Malonyl-[acyl-carrier protein] <=> 3-Oxoacyl-[acyl-carrier protein] + CO2 + Acyl-carrier protein (R02768, EC 2.3.1.179). Catalysed by 3-oxoacyl-[acyl-carrier-protein] synthase II: fabF1, fabF3.
  3-Oxoacyl-[acyl-carrier protein] <=> (3R)-3-Hydroxyacyl-[acyl-carrier protein]. (3R)-3-Hydroxyacyl-[acyl-carrier protein] + NADP+ <=> 3-Oxoacyl-[acyl-carrier protein] + NADPH + H+ (R02767, EC 1.1.1.100). Catalysed by 3-oxoacyl-[acyl-carrier protein] reductase: fabG1, fabG3, dfnC, fabG7.
  (3R)-3-Hydroxyacyl-[acyl-carrier protein] <=> trans-2,3-Dehydroacyl-[acyl-carrier protein]. (3R)-3-Hydroxyacyl-[acyl-carrier protein] <=> trans-2,3-Dehydroacyl-[acyl-carrier protein] + H2O (R10208, EC 4.2.1.59). Catalysed by 3-hydroxyacyl-[acyl-carrier-protein] dehydratase: fabZ.
  trans-2,3-Dehydroacyl-[acyl-carrier protein] <=> Acyl-[acyl-carrier protein]. Acyl-[acyl-carrier protein] + NAD+ <=> trans-2,3-Dehydroacyl-[acyl-carrier protein] + NADH + H+ (R01403, EC 1.3.1.9). Catalysed by enoyl-[acyl-carrier protein] reductase I: fabI.
  trans-2,3-Dehydroacyl-[acyl-carrier protein] <=> Acyl-[acyl-carrier protein]. Acyl-[acyl-carrier protein] + NADP+ <=> trans-2,3-Dehydroacyl-[acyl-carrier protein] + NADPH + H+ (R01404, EC 1.3.1.10, 1.3.1.104). Catalysed by enoyl-[acyl-carrier protein] reductase I: fabI; enoyl-[acyl-carrier protein] reductase III: fabL.
  Hexadecanoyl-[acp] + Malonyl-[acyl-carrier protein] => 3-Oxostearoyl-[acp]. Hexadecanoyl-[acp] + Malonyl-[acyl-carrier protein] <=> 3-Oxostearoyl-[acp] + Acyl-carrier protein + CO2 (R07762, EC 2.3.1.179). Catalysed by 3-oxoacyl-[acyl-carrier-protein] synthase II: fabF1, fabF3.
  3-Oxostearoyl-[acp] <=> (3R)-3-Hydroxyoctadecanoyl-[acyl-carrier protein]. 3-Oxostearoyl-[acp] + NADPH + H+ <=> (3R)-3-Hydroxyoctadecanoyl-[acyl-carrier protein] + NADP+ (R07763, EC 1.1.1.100). Catalysed by 3-oxoacyl-[acyl-carrier protein] reductase: fabG1, fabG3, dfnC, fabG7.
  (3R)-3-Hydroxyoctadecanoyl-[acyl-carrier protein] <=> (2E)-Octadecenoyl-[acp]. (3R)-3-Hydroxyoctadecanoyl-[acyl-carrier protein] <=> (2E)-Octadecenoyl-[acp] + H2O (R07764, EC 2.3.1.-, 4.2.1.-). Catalysed by 3-hydroxyacyl-[acyl-carrier-protein] dehydratase: fabZ.
  (2E)-Octadecenoyl-[acp] <=> Octadecanoyl-[acyl-carrier protein]. (2E)-Octadecenoyl-[acp] + NADH + H+ <=> Octadecanoyl-[acyl-carrier protein] + NAD+ (R07765, EC 1.3.1.9). Catalysed by enoyl-[acyl-carrier protein] reductase I: fabI.
  Long-chain fatty acid => Long-chain acyl-CoA. ATP + Long-chain fatty acid + CoA <=> AMP + Diphosphate + Long-chain acyl-CoA (R00390, EC 6.2.1.3). Catalysed by long-chain-fatty-acid---CoA ligase: fadD1, lcfA.

Other genes on the map:
  acpP (BACAU_1546): Acyl carrier protein ACP [K02078]
  dfnX (BACAU_2219): DfnX [K02078]

Modules complete in this genome:
  beta-Oxidation, acyl-CoA synthesis (M00086)
  Fatty acid biosynthesis, initiation (M00082)
  Fatty acid biosynthesis, elongation (M00083)
